Pathway: Biosynthesis of nucleotide sugars - Cellulomonas flavigena
KEGG pathway cfl01250
Organism: Cellulomonas flavigena (Prokaryotes > Bacteria > Actinomycetota > Cellulomonas)
Derived from the reference map by orthology, which does not show that the pathway is active here.
Class: Pathway map

UDP-MurNAc biosynthesis, Fru-6P => UDP-MurNAc (module M00995, complete in this genome)
1) D-Fructose 6-phosphate => D-Glucosamine 6-phosphate. L-Glutamine + D-Fructose 6-phosphate <=> L-Glutamate + D-Glucosamine 6-phosphate (R00768, EC 2.6.1.16). Catalysed by glutamine---fructose-6-phosphate transaminase (isomerizing): Cfla_2605.
2) D-Glucosamine 6-phosphate => alpha-D-Glucosamine 1-phosphate. alpha-D-Glucosamine 1-phosphate <=> D-Glucosamine 6-phosphate (R02060, EC 5.4.2.10). Catalysed by phosphoglucosamine mutase: Cfla_2611.
3) alpha-D-Glucosamine 1-phosphate => N-Acetyl-alpha-D-glucosamine 1-phosphate. Acetyl-CoA + alpha-D-Glucosamine 1-phosphate <=> CoA + N-Acetyl-alpha-D-glucosamine 1-phosphate (R05332, EC 2.3.1.157). Catalysed by bifunctional UDP-N-acetylglucosamine pyrophosphorylase / glucosamine-1-phosphate N-acetyltransferase: Cfla_0880.
4) N-Acetyl-alpha-D-glucosamine 1-phosphate => UDP-N-acetyl-alpha-D-glucosamine. UTP + N-Acetyl-alpha-D-glucosamine 1-phosphate <=> Diphosphate + UDP-N-acetyl-alpha-D-glucosamine (R00416, EC 2.7.7.23). Catalysed by bifunctional UDP-N-acetylglucosamine pyrophosphorylase / glucosamine-1-phosphate N-acetyltransferase: Cfla_0880.
5) UDP-N-acetyl-alpha-D-glucosamine => UDP-N-acetyl-3-(1-carboxyvinyl)-D-glucosamine. Phosphoenolpyruvate + UDP-N-acetyl-alpha-D-glucosamine <=> UDP-N-acetyl-3-(1-carboxyvinyl)-D-glucosamine + Orthophosphate (R00660, EC 2.5.1.7). Catalysed by UDP-N-acetylglucosamine 1-carboxyvinyltransferase: Cfla_2314.
6) UDP-N-acetyl-3-(1-carboxyvinyl)-D-glucosamine => UDP-N-acetylmuramate. UDP-N-acetylmuramate + NAD+ <=> UDP-N-acetyl-3-(1-carboxyvinyl)-D-glucosamine + NADH + H+ (R03191, EC 1.3.1.98). Catalysed by UDP-N-acetylmuramate dehydrogenase: Cfla_2688. Alternatively: UDP-N-acetylmuramate + NADP+ <=> UDP-N-acetyl-3-(1-carboxyvinyl)-D-glucosamine + NADPH + H+ (R03192, EC 1.3.1.98). Catalysed by UDP-N-acetylmuramate dehydrogenase: Cfla_2688.

UDP-Glc biosynthesis, Glc => UDP-Glc (module M00549, complete in this genome)
1) alpha-D-Glucose => alpha-D-Glucose 6-phosphate. ATP + alpha-D-Glucose <=> ADP + alpha-D-Glucose 6-phosphate (R01786, EC 2.7.1.2). Catalysed by glucokinase: Cfla_2069. Alternatively: Polyphosphate + alpha-D-Glucose <=> Polyphosphate + alpha-D-Glucose 6-phosphate (R02189, EC 2.7.1.63). Catalysed by polyphosphate glucokinase: Cfla_2123, Cfla_2621.
2) alpha-D-Glucose 6-phosphate => D-Glucose 1-phosphate. D-Glucose 1-phosphate <=> alpha-D-Glucose 6-phosphate (R00959, EC 5.4.2.2). Catalysed by phosphoglucomutase: Cfla_3191.
3) D-Glucose 1-phosphate => UDP-glucose. UTP + D-Glucose 1-phosphate <=> Diphosphate + UDP-glucose (R00289, EC 2.7.7.9). Catalysed by UTP--glucose-1-phosphate uridylyltransferase: Cfla_0840.

dTDP-L-Rha biosynthesis, Glc-1P => dTDP-L-Rha (module M00793, complete in this genome)
1) D-Glucose 1-phosphate => dTDP-glucose. dTTP + D-Glucose 1-phosphate <=> Diphosphate + dTDP-glucose (R02328, EC 2.7.7.24). Catalysed by glucose-1-phosphate thymidylyltransferase: Cfla_2349.
2) dTDP-glucose => dTDP-4-oxo-6-deoxy-D-glucose. dTDP-glucose <=> dTDP-4-oxo-6-deoxy-D-glucose + H2O (R06513, EC 4.2.1.46). Catalysed by dTDP-glucose 4,6-dehydratase: Cfla_2382.
3) dTDP-4-oxo-6-deoxy-D-glucose <=> dTDP-4-dehydro-beta-L-rhamnose (R06514, EC 5.1.3.13). Catalysed by dTDP-4-dehydrorhamnose 3,5-epimerase: Cfla_2351.
4) dTDP-4-dehydro-beta-L-rhamnose => dTDP-L-rhamnose. dTDP-L-rhamnose + NADP+ <=> dTDP-4-dehydro-beta-L-rhamnose + NADPH + H+ (R02777, EC 1.1.1.133). Catalysed by dTDP-4-dehydrorhamnose reductase: Cfla_2350.

UDP-L-FucNAc biosynthesis, UDP-GlcNAc => UDP-L-FucNAc (module M00923, complete in this genome)
1) UDP-N-acetyl-alpha-D-glucosamine => UDP-2-acetamido-2,6-dideoxy-beta-L-arabino-hexos-4-ulose. UDP-N-acetyl-alpha-D-glucosamine <=> UDP-2-acetamido-2,6-dideoxy-beta-L-arabino-hexos-4-ulose + H2O (R09697, EC 4.2.1.115). Catalysed by UDP-N-acetylglucosamine 4,6-dehydratase: Cfla_0761.
2) UDP-2-acetamido-2,6-dideoxy-beta-L-arabino-hexos-4-ulose <=> UDP-2-acetamido-2,6-dideoxy-beta-L-lyxo-4-hexulose (R12553, EC 1.1.1.367). Catalysed by UDP-2-acetamido-2,6-beta-L-arabino-hexul-4-ose reductase: Cfla_0760.
3) UDP-2-acetamido-2,6-dideoxy-beta-L-lyxo-4-hexulose => UDP-2-acetamido-2,6-dideoxy-beta-L-talose. UDP-2-acetamido-2,6-dideoxy-beta-L-lyxo-4-hexulose + NADPH + H+ <=> UDP-2-acetamido-2,6-dideoxy-beta-L-talose + NADP+ (R12552, EC 1.1.1.367). Catalysed by UDP-2-acetamido-2,6-beta-L-arabino-hexul-4-ose reductase: Cfla_0760.
4) UDP-2-acetamido-2,6-dideoxy-beta-L-talose <=> UDP-N-acetyl-beta-L-fucosamine (R10676, EC 5.1.3.28). Catalysed by UDP-N-acetyl-L-fucosamine synthase: Cfla_0759.

GDP-Man biosynthesis, Fru-6P => GDP-Man (module M01000, complete in this genome)
1) D-Fructose 6-phosphate <=> D-Mannose 6-phosphate. D-Mannose 6-phosphate <=> D-Fructose 6-phosphate (R00772, EC 5.3.1.8). Catalysed by mannose-6-phosphate isomerase: Cfla_2387.
2) D-Mannose 6-phosphate <=> D-Mannose 1-phosphate (R01818, EC 5.4.2.8). Catalysed by phosphomannomutase: Cfla_1030, Cfla_3585.
3) D-Mannose 1-phosphate => GDP-mannose. GTP + D-Mannose 1-phosphate <=> Diphosphate + GDP-mannose (R00885, EC 2.7.7.13). Catalysed by mannose-1-phosphate guanylyltransferase: Cfla_3595; mannose-1-phosphate guanylyltransferase: Cfla_1018.

UDP-Gal biosynthesis, Gal => UDP-Gal (module M00554, complete in this genome)
1) alpha-D-Galactose => alpha-D-Galactose 1-phosphate. ATP + alpha-D-Galactose <=> ADP + alpha-D-Galactose 1-phosphate (R01092, EC 2.7.1.6). Catalysed by galactokinase: Cfla_2490.
2) alpha-D-Galactose 1-phosphate => UDP-alpha-D-galactose. UDP-glucose + alpha-D-Galactose 1-phosphate <=> D-Glucose 1-phosphate + UDP-alpha-D-galactose (R00955, EC 2.7.7.12). Catalysed by UDPglucose--hexose-1-phosphate uridylyltransferase: Cfla_2489.

GDP-DDmanHep biosynthesis, sedoheptulose-7P => GDP-DDmanHep (module M01028, partly present)
1) Sedoheptulose 7-phosphate <=> D-glycero-alpha-D-manno-Heptose 7-phosphate (R09769, EC 5.3.1.28). Catalysed by D-sedoheptulose 7-phosphate isomerase: Cfla_3601.
2) D-glycero-alpha-D-manno-Heptose 7-phosphate => D-glycero-alpha-D-manno-Heptose 1,7-bisphosphate. D-glycero-alpha-D-manno-Heptose 7-phosphate + ATP <=> D-glycero-alpha-D-manno-Heptose 1,7-bisphosphate + ADP (R09770, EC 2.7.1.168). Catalysed by D-glycero-alpha-D-manno-heptose-7-phosphate kinase: Cfla_3600.
3) D-glycero-alpha-D-manno-Heptose 1,7-bisphosphate => D-glycero-alpha-D-manno-Heptose 1-phosphate. D-glycero-alpha-D-manno-Heptose 1,7-bisphosphate + H2O <=> D-glycero-alpha-D-manno-Heptose 1-phosphate + Orthophosphate (R09771, EC 3.1.3.83). Catalysed by D-glycero-D-manno-heptose 1,7-bisphosphate phosphatase: Cfla_3602.
4) D-glycero-alpha-D-manno-Heptose 1-phosphate => GDP-D-glycero-alpha-D-manno-heptose. Reaction R09772. No gene is listed for this step.

Further reactions
* Sedoheptulose 7-phosphate <=> D-glycero-beta-D-manno-Heptose 7-phosphate (R05645, EC 5.3.1.28). Catalysed by D-sedoheptulose 7-phosphate isomerase: Cfla_3601.
* D-glycero-beta-D-manno-Heptose 1,7-bisphosphate => D-glycero-beta-D-manno-Heptose 1-phosphate. D-glycero-beta-D-manno-Heptose 1,7-bisphosphate + H2O <=> D-glycero-beta-D-manno-Heptose 1-phosphate + Orthophosphate (R05647, EC 3.1.3.82). Catalysed by D-glycero-D-manno-heptose 1,7-bisphosphate phosphatase: Cfla_3602.
* GDP-mannose => GDP-4-dehydro-6-deoxy-D-mannose. GDP-mannose <=> GDP-4-dehydro-6-deoxy-D-mannose + H2O (R00888, EC 4.2.1.47). Catalysed by GDPmannose 4,6-dehydratase: Cfla_2366, Cfla_2367.
* UDP-glucose => UDP-glucuronate. UDP-glucose + H2O + 2 NAD+ <=> UDP-glucuronate + 2 NADH + 2 H+ (R00286, EC 1.1.1.22). Catalysed by UDPglucose 6-dehydrogenase: Cfla_3192.
* UDP-glucose <=> UDP-alpha-D-galactose (R00291, EC 5.1.3.2). Catalysed by UDP-glucose 4-epimerase: Cfla_2895, Cfla_3599.
* D-Glucose 1-phosphate => ADP-glucose. ATP + D-Glucose 1-phosphate <=> Diphosphate + ADP-glucose (R00948, EC 2.7.7.27). Catalysed by glucose-1-phosphate adenylyltransferase: Cfla_1690.
* alpha-D-Glucose 6-phosphate <=> D-Fructose 6-phosphate (R13199, EC 5.3.1.9). Catalysed by glucose-6-phosphate isomerase: Cfla_1311.
* D-Fructose => D-Fructose 6-phosphate. ATP + D-Fructose <=> ADP + D-Fructose 6-phosphate (R00760, EC 2.7.1.4). Catalysed by fructokinase: Cfla_0966.

Modules complete in this genome
* UDP-Glc biosynthesis, Glc => UDP-Glc (M00549)
* UDP-Gal biosynthesis, Gal => UDP-Gal (M00554)
* dTDP-L-Rha biosynthesis, Glc-1P => dTDP-L-Rha (M00793)
* UDP-L-FucNAc biosynthesis, UDP-GlcNAc => UDP-L-FucNAc (M00923)
* UDP-GlcNAc biosynthesis, prokaryotes, Fru-6P => UDP-GlcNAc (M00909)
* UDP-MurNAc biosynthesis, Fru-6P => UDP-MurNAc (M00995)
* GDP-Man biosynthesis, Fru-6P => GDP-Man (M01000)
